Biosynthesis of nucleotide sugars - Phaeobacter porticola
KEGG pathway php01250
Organism: Phaeobacter porticola (Prokaryotes > Bacteria > Alphaproteobacteria > Phaeobacter)
The steps and any description are KEGG's general ones. This genome's genes are matched to them by orthology.
Class: Pathway map

## UDP-MurNAc biosynthesis, Fru-6P => UDP-MurNAc (module M00995, complete in this genome)
1. D-Fructose 6-phosphate => D-Glucosamine 6-phosphate. L-Glutamine + D-Fructose 6-phosphate <=> L-Glutamate + D-Glucosamine 6-phosphate (R00768, EC 2.6.1.16). Catalysed by glutamine---fructose-6-phosphate transaminase (isomerizing): PhaeoP97_00722, glmS (PhaeoP97_00994).
2. D-Glucosamine 6-phosphate => alpha-D-Glucosamine 1-phosphate. alpha-D-Glucosamine 1-phosphate <=> D-Glucosamine 6-phosphate (R02060, EC 5.4.2.10). Catalysed by phosphoglucosamine mutase: glmM (PhaeoP97_02698).
3. alpha-D-Glucosamine 1-phosphate => N-Acetyl-alpha-D-glucosamine 1-phosphate. Acetyl-CoA + alpha-D-Glucosamine 1-phosphate <=> CoA + N-Acetyl-alpha-D-glucosamine 1-phosphate (R05332, EC 2.3.1.157). Catalysed by bifunctional UDP-N-acetylglucosamine pyrophosphorylase / glucosamine-1-phosphate N-acetyltransferase: glmU (PhaeoP97_00995).
4. N-Acetyl-alpha-D-glucosamine 1-phosphate => UDP-N-acetyl-alpha-D-glucosamine. UTP + N-Acetyl-alpha-D-glucosamine 1-phosphate <=> Diphosphate + UDP-N-acetyl-alpha-D-glucosamine (R00416, EC 2.7.7.23). Catalysed by bifunctional UDP-N-acetylglucosamine pyrophosphorylase / glucosamine-1-phosphate N-acetyltransferase: glmU.
5. UDP-N-acetyl-alpha-D-glucosamine => UDP-N-acetyl-3-(1-carboxyvinyl)-D-glucosamine. Phosphoenolpyruvate + UDP-N-acetyl-alpha-D-glucosamine <=> UDP-N-acetyl-3-(1-carboxyvinyl)-D-glucosamine + Orthophosphate (R00660, EC 2.5.1.7). Catalysed by UDP-N-acetylglucosamine 1-carboxyvinyltransferase: murA (PhaeoP97_03119).
6. UDP-N-acetyl-3-(1-carboxyvinyl)-D-glucosamine => UDP-N-acetylmuramate. UDP-N-acetylmuramate + NAD+ <=> UDP-N-acetyl-3-(1-carboxyvinyl)-D-glucosamine + NADH + H+ (R03191, EC 1.3.1.98). Catalysed by UDP-N-acetylmuramate dehydrogenase: murB (PhaeoP97_00933). Alternatively: UDP-N-acetylmuramate + NADP+ <=> UDP-N-acetyl-3-(1-carboxyvinyl)-D-glucosamine + NADPH + H+ (R03192, EC 1.3.1.98). Catalysed by UDP-N-acetylmuramate dehydrogenase: murB.

## dTDP-L-Rha biosynthesis, Glc-1P => dTDP-L-Rha (module M00793, complete in this genome)
1. D-Glucose 1-phosphate => dTDP-glucose. dTTP + D-Glucose 1-phosphate <=> Diphosphate + dTDP-glucose (R02328, EC 2.7.7.24). Catalysed by glucose-1-phosphate thymidylyltransferase: rfbA (PhaeoP97_04015).
2. dTDP-glucose => dTDP-4-oxo-6-deoxy-D-glucose. dTDP-glucose <=> dTDP-4-oxo-6-deoxy-D-glucose + H2O (R06513, EC 4.2.1.46). Catalysed by dTDP-glucose 4,6-dehydratase: rffG (PhaeoP97_04013).
3. dTDP-4-oxo-6-deoxy-D-glucose <=> dTDP-4-dehydro-beta-L-rhamnose (R06514, EC 5.1.3.13). Catalysed by dTDP-4-dehydrorhamnose 3,5-epimerase: rfbC_1 (PhaeoP97_00698), rfbC_2 (PhaeoP97_04012).
4. dTDP-4-dehydro-beta-L-rhamnose => dTDP-L-rhamnose. dTDP-L-rhamnose + NADP+ <=> dTDP-4-dehydro-beta-L-rhamnose + NADPH + H+ (R02777, EC 1.1.1.133). Catalysed by dTDP-4-dehydrorhamnose reductase: rfbD (PhaeoP97_04014).

## UDP-Glc biosynthesis, Glc => UDP-Glc (module M00549, complete in this genome)
1. alpha-D-Glucose => alpha-D-Glucose 6-phosphate. ATP + alpha-D-Glucose <=> ADP + alpha-D-Glucose 6-phosphate (R01786, EC 2.7.1.2). Catalysed by glucokinase: glk (PhaeoP97_02814).
2. alpha-D-Glucose 6-phosphate => D-Glucose 1-phosphate. D-Glucose 1-phosphate <=> alpha-D-Glucose 6-phosphate (R00959, EC 5.4.2.2). Catalysed by phosphomannomutase / phosphoglucomutase: algC (PhaeoP97_02305).
3. D-Glucose 1-phosphate => UDP-glucose. UTP + D-Glucose 1-phosphate <=> Diphosphate + UDP-glucose (R00289, EC 2.7.7.9). Catalysed by UTP--glucose-1-phosphate uridylyltransferase: celA (PhaeoP97_03501).

## GDP-Man biosynthesis, Fru-6P => GDP-Man (module M01000, complete in this genome)
1. D-Fructose 6-phosphate <=> D-Mannose 6-phosphate. D-Mannose 6-phosphate <=> D-Fructose 6-phosphate (R00772, EC 5.3.1.8). Catalysed by mannose-1-phosphate guanylyltransferase / mannose-6-phosphate isomerase: PhaeoP97_01970, PhaeoP97_04008.
2. D-Mannose 6-phosphate <=> D-Mannose 1-phosphate (R01818, EC 5.4.2.8). Catalysed by phosphomannomutase / phosphoglucomutase: algC.
3. D-Mannose 1-phosphate => GDP-mannose. GTP + D-Mannose 1-phosphate <=> Diphosphate + GDP-mannose (R00885, EC 2.7.7.13). Catalysed by mannose-1-phosphate guanylyltransferase / mannose-6-phosphate isomerase: PhaeoP97_01970, PhaeoP97_04008.

## GDP-L-Fuc biosynthesis, GDP-Man => GDP-L-Fuc (module M01016, complete in this genome)
1. GDP-mannose => GDP-4-dehydro-6-deoxy-D-mannose. GDP-mannose <=> GDP-4-dehydro-6-deoxy-D-mannose + H2O (R00888, EC 4.2.1.47). Catalysed by GDPmannose 4,6-dehydratase: gmd (PhaeoP97_04006).
2. GDP-4-dehydro-6-deoxy-D-mannose => GDP-L-fucose. GDP-L-fucose + NADP+ <=> GDP-4-dehydro-6-deoxy-D-mannose + NADPH + H+ (R05692, EC 1.1.1.271). Catalysed by GDP-L-fucose synthase: fcl (PhaeoP97_04007).

## UDP-GlcA/GalA biosynthesis, UDP-Glc => UDP-GlcA => UDP-GalA (module M00999, complete in this genome)
1. UDP-glucose => UDP-glucuronate. UDP-glucose + H2O + 2 NAD+ <=> UDP-glucuronate + 2 NADH + 2 H+ (R00286, EC 1.1.1.22). Catalysed by UDPglucose 6-dehydrogenase: ugd (PhaeoP97_03991).
2. UDP-glucuronate <=> UDP-D-galacturonate (R01385, EC 5.1.3.6). Catalysed by UDP-glucuronate 4-epimerase: PhaeoP97_03992.

## UDP-Galf biosynthesis, UDP-Glc => UDP-Galf (module M01004, complete in this genome)
1. UDP-glucose <=> UDP-alpha-D-galactose (R00291, EC 5.1.3.2). Catalysed by UDP-glucose 4-epimerase: PhaeoP97_03502, PhaeoP97_04018.
2. UDP-alpha-D-galactose <=> UDP-alpha-D-galactofuranose (R00505, EC 5.4.99.9). Catalysed by UDP-galactopyranose mutase: glf (PhaeoP97_03997).

## CMP-KDO biosynthesis, ribulose-5P => CMP-KDO (module M00063, partly present)
1. D-Ribulose 5-phosphate => D-Arabinose 5-phosphate. D-Arabinose 5-phosphate <=> D-Ribulose 5-phosphate (R01530, EC 5.3.1.13). Catalysed by arabinose-5-phosphate isomerase: kdsD (PhaeoP97_03345).
2. D-Arabinose 5-phosphate => 3-Deoxy-D-manno-octulosonate 8-phosphate. 3-Deoxy-D-manno-octulosonate 8-phosphate + Orthophosphate <=> Phosphoenolpyruvate + D-Arabinose 5-phosphate + H2O (R03254, EC 2.5.1.55). Catalysed by 2-dehydro-3-deoxyphosphooctonate aldolase (KDO 8-P synthase): kdsA (PhaeoP97_02304).
3. 3-Deoxy-D-manno-octulosonate 8-phosphate => 3-Deoxy-D-manno-octulosonate. Reaction R03350. No gene is listed for this step.
4. 3-Deoxy-D-manno-octulosonate => CMP-3-deoxy-D-manno-octulosonate. CTP + 3-Deoxy-D-manno-octulosonate <=> Diphosphate + CMP-3-deoxy-D-manno-octulosonate (R03351, EC 2.7.7.38). Catalysed by 3-deoxy-manno-octulosonate cytidylyltransferase (CMP-KDO synthetase): kdsB (PhaeoP97_03500).

## UDP-MurNAc biosynthesis, anhMurNAc => UDP-MurNAc (module M00996, partly present)
1. 1,6-Anhydro-N-acetyl-beta-muramate => N-Acetylmuramic acid 6-phosphate. ATP + 1,6-Anhydro-N-acetyl-beta-muramate + H2O <=> ADP + N-Acetylmuramic acid 6-phosphate (R12755, EC 2.7.1.170). Catalysed by anhydro-N-acetylmuramic acid kinase: anmK (PhaeoP97_01131).
2. N-Acetylmuramic acid 6-phosphate => N-Acetylmuramate. Reaction R11785. No gene is listed for this step.
3. N-Acetylmuramate => N-Acetylmuramic acid alpha-1-phosphate. N-Acetylmuramate + ATP <=> N-Acetylmuramic acid alpha-1-phosphate + ADP (R11024, EC 2.7.1.221). Catalysed by N-acetylmuramate 1-kinase: PhaeoP97_03412.
4. N-Acetylmuramic acid alpha-1-phosphate => UDP-N-acetylmuramate. N-Acetylmuramic acid alpha-1-phosphate + UTP <=> UDP-N-acetylmuramate + Diphosphate (R11025, EC 2.7.7.99). Catalysed by N-acetyl-alpha-D-muramate 1-phosphate uridylyltransferase: PhaeoP97_03413.

## CDP-Abe biosynthesis, Glc-1P => CDP-Abe (module M01030, partly present)
1. D-Glucose 1-phosphate => CDP-glucose. CTP + D-Glucose 1-phosphate <=> Diphosphate + CDP-glucose (R00956, EC 2.7.7.33). Catalysed by glucose-1-phosphate cytidylyltransferase: rfbF (PhaeoP97_00696).
2. CDP-glucose => CDP-4-dehydro-6-deoxy-D-glucose. CDP-glucose <=> CDP-4-dehydro-6-deoxy-D-glucose + H2O (R02426, EC 4.2.1.45). Catalysed by CDP-glucose 4,6-dehydratase: rfbG (PhaeoP97_00697).
3. CDP-4-dehydro-6-deoxy-D-glucose => CDP-4-dehydro-3,6-dideoxy-D-glucose. Reaction R03391 or R03392. No gene is listed for this step.
4. CDP-4-dehydro-3,6-dideoxy-D-glucose => CDP-abequose. Reaction R08711. No gene is listed for this step.

## UDP-GalNAcA biosynthesis, UDP-GlcNAc => UDP-GalNAcA (module M01036, partly present)
1. UDP-N-acetyl-alpha-D-glucosamine => UDP-N-acetyl-2-amino-2-deoxy-D-glucuronate. UDP-N-acetyl-alpha-D-glucosamine + 2 NAD+ + H2O <=> UDP-N-acetyl-2-amino-2-deoxy-D-glucuronate + 2 NADH + 2 H+ (R00421, EC 1.1.1.136). Catalysed by UDP-N-acetyl-D-glucosamine/UDP-N-acetyl-D-galactosamine dehydrogenase: PhaeoP97_03756.
2. UDP-N-acetyl-2-amino-2-deoxy-D-glucuronate <=> UDP-N-acetyl-D-galactosaminuronic acid. Reaction R08706. No gene is listed for this step.
3. From the substrate of step 1: UDP-N-acetyl-alpha-D-glucosamine <=> UDP-N-acetyl-D-galactosamine. Reaction R00418. No gene is listed for this step.
4. UDP-N-acetyl-D-galactosamine => UDP-N-acetyl-D-galactosaminuronic acid. UDP-N-acetyl-D-galactosamine + 2 NAD+ + H2O <=> UDP-N-acetyl-D-galactosaminuronic acid + 2 NADH + 2 H+ (R06894, EC 1.1.1.-). Catalysed by UDP-N-acetyl-D-glucosamine/UDP-N-acetyl-D-galactosamine dehydrogenase: PhaeoP97_03756.

## Further reactions
  dTDP-4-amino-4,6-dideoxy-D-glucose => dTDP-4-acetamido-4,6-dideoxy-D-glucose. Acetyl-CoA + dTDP-4-amino-4,6-dideoxy-D-glucose <=> CoA + dTDP-4-acetamido-4,6-dideoxy-D-glucose (R10174, EC 2.3.1.209). Catalysed by dTDP-4-amino-4,6-dideoxy-D-glucose acyltransferase: PhaeoP97_00064.
  alpha-D-Glucose 6-phosphate <=> D-Fructose 6-phosphate (R13199, EC 5.3.1.9). Catalysed by glucose-6-phosphate isomerase: pgi (PhaeoP97_00713).
  UDP-L-arabinose <=> UDP-L-arabinofuranose (R09009, EC 5.4.99.9). Catalysed by UDP-galactopyranose mutase: glf.
  N-Acetyl-D-glucosamine => N-Acetyl-alpha-D-glucosamine 1-phosphate. N-Acetyl-D-glucosamine + ATP <=> N-Acetyl-alpha-D-glucosamine 1-phosphate + ADP (R08968, EC 2.7.1.162, 2.7.1.-). Catalysed by N-acetylmuramate 1-kinase: PhaeoP97_03412.
  D-Fructose => D-Fructose 6-phosphate. ATP + D-Fructose <=> ADP + D-Fructose 6-phosphate (R00760, EC 2.7.1.4). Catalysed by fructokinase: frk (PhaeoP97_00709).

## Modules complete in this genome
  UDP-Glc biosynthesis, Glc => UDP-Glc (M00549)
  dTDP-L-Rha biosynthesis, Glc-1P => dTDP-L-Rha (M00793)
  UDP-GlcNAc biosynthesis, prokaryotes, Fru-6P => UDP-GlcNAc (M00909)
  UDP-MurNAc biosynthesis, Fru-6P => UDP-MurNAc (M00995)
  GDP-L-Fuc biosynthesis, GDP-Man => GDP-L-Fuc (M01016)
  UDP-GlcA/GalA biosynthesis, UDP-Glc => UDP-GlcA => UDP-GalA (M00999)
  UDP-Galf biosynthesis, UDP-Glc => UDP-Galf (M01004)
  GDP-Man biosynthesis, Fru-6P => GDP-Man (M01000)
